One subsystem of Seed224308_1_SEED_model: B. subtilis (wbryant/incognito), a genome-scale metabolic model of an organism or community that the file does not name: 5 reactions and 7 genes.
The model file names no subsystems; reactions are grouped by the subsystem or pathway that their identifiers have in BiGG, VMH, KEGG or MetaCyc, so a group may be only a fragment of its pathway.

1. Acetyl phosphate phosphohydrolase, EC 3.6.1.7
   Acetylphosphate + H2O => 2 H+ + Phosphate + Acetate  (cytosol)
   Genes: Bsu0764

2. (S)-Malate:NADP+ oxidoreductase(oxaloacetate-decarboxylating), EC 4.1.1.3
   L-Malate + NADP => Pyruvate + CO2 + NADPH  (cytosol)
   Genes: Bsu2918

3. ATP:pyruvate,water phosphotransferase, EC 2.7.9.2
   ATP + Pyruvate + H2O => H+ + AMP + Phosphate + Phosphoenolpyruvate  (cytosol)
   Genes: Bsu1882

4. (S)-Malate:NADP+ oxidoreductase(oxaloacetate-decarboxylating), EC 4.1.1.3
   L-Malate + NAD => Pyruvate + CO2 + NADH  (cytosol)
   Genes: Bsu2354 or Bsu2984 or Bsu3703

5. (S)-lactaldehyde:NAD+ oxidoreductase, EC 1.2.1.21
   L-Lactaldehyde + H2O + NAD <=> 2 H+ + L-Lactate + NADH  (cytosol)
   Genes: Bsu3117

Subsystem: Pyruvate metabolism